Path2Models BMID000000141060: Limonene and pinene degradation
Organism: Burkholderia pseudomallei (strain 668)
17 reactions and 17 genes.
The model assigns no subsystems; reactions are grouped by the KEGG pathway of their KEGG reaction, so a group may be only a fragment of its pathway. Arrows are two-way because the pipeline did not curate directions.

1. trans-2-Methyl-5-isopropylhexa-2,5-dienoyl-CoA hydro-lyase (MNXR4971_i), EC 4.2.1.17
   3-Hydroxy-2,6-dimethyl-5-methylene-heptanoyl-CoA <=> trans-2-Methyl-5-isopropylhexa-2,5-dienoyl-CoA + H2O  (intracellular)
   Genes: BURPS668_0075 or BURPS668_0420 or BURPS668_3544
   KEGG R06412

2. cis-2-Methyl-5-isopropylhexa-2,5-dienoyl-CoA hydro-lyase (MNXR1023_i), EC 4.2.1.17
   3-Hydroxy-2,6-dimethyl-5-methylene-heptanoyl-CoA <=> cis-2-Methyl-5-isopropylhexa-2,5-dienoyl-CoA + H2O  (intracellular)
   Genes: BURPS668_0075 or BURPS668_0420 or BURPS668_3544
   KEGG R06411

3. 2,6-Dimethyl-5-methylene-3-oxo-heptanoyl-CoA C-acetyltransferase (MNXR60115_i), EC 2.3.1.-
   CoA + 2,6-Dimethyl-5-methylene-3-oxo-heptanoyl-CoA <=> propionyl-CoA(4-) + 3-Isopropylbut-3-enoyl-CoA  (intracellular)
   Genes: BURPS668_2285 or BURPS668_3547 or BURPS668_A0482
   KEGG R06414

4. 3-Isopropylbut-3-enoyl-CoA thioesterase (MNXR60116_i), EC 3.1.2.-
   H2O + 3-Isopropylbut-3-enoyl-CoA <=> 2 H(+) + CoA + 3-Isopropylbut-3-enoic acid  (intracellular)
   Genes: BURPS668_0462
   KEGG R06415

5. limonene-1,2-epoxide hydrolase (MNXR9821_i), EC 3.3.2.8
   H2O + a (4S)-1,2-epoxymenth-8-ene <=> (1R,2R,4S)-limonene-1,2-diol  (intracellular)
   Genes: MetaCyc_GJ9C_4268_MONOMER
   KEGG R09387

6. (1R,2R,4S)-menth-8-ene-1,2-diol:NAD+ 2-oxidoreductase (MNXR8857_i), EC 1.1.1.297
   H(+) + NADH(2-) + (1R,4S)-1-hydroxylimonen-2-one <=> (1R,2R,4S)-limonene-1,2-diol + NAD(+)  (intracellular)
   KEGG R09388

7. alpha-Pinene monooxygenase (MNXR16605_i), EC 1.14.13.-
   H2O + alpha-pinene oxide + NAD(+) <=> H(+) + NADH(2-) + dioxygen + alpha-pinene  (intracellular)
   Genes: BURPS668_0895 or BURPS668_A2456 or BURPS668_A3181
   KEGG R06406

8. Aldehyde:NAD+ oxidoreductase (MNXR4546_i), EC 1.2.1.3
   H2O + perillyl aldehyde + NAD(+) <=> 2 H(+) + NADH(2-) + perillate  (intracellular)
   Genes: BURPS668_1077 or BURPS668_2129 or BURPS668_3936 or BURPS668_A0531 or BURPS668_A2080
   KEGG R06366

9. cis-2-Methyl-5-isopropylhexa-2,5-dienal dehydrogenase (MNXR60110_i), EC 1.2.1.-
   H2O + (2Z)-5-isopropyl-2-methylhexa-2,5-dienal + NAD(+) <=> H(+) + H(+) + NADH(2-) + cis-2-Methyl-5-isopropylhexa-2,5-dienoic acid  (intracellular)
   Genes: BURPS668_A0589
   KEGG R06407

10. (1S,2S,4R)-menth-8-ene-1,2-diol:NAD+ 2-oxidoreductase (MNXR8856_i), EC 1.1.1.297
   H(+) + NADH(2-) + (1S,4R)-1-hydroxylimonen-2-one <=> (1S,2S,4R)-limonene-1,2-diol + NAD(+)  (intracellular)
   KEGG R06399

11. limonene-1,2-epoxide hydrolase (MNXR9824_i), EC 3.3.2.8
   H2O + (4R)-limonene 1beta,2beta-epoxide <=> (1S,2S,4R)-limonene-1,2-diol  (intracellular)
   Genes: MetaCyc_GJ9C_4268_MONOMER
   KEGG R05784

12. (1S,4R)-1-hydroxymenth-8-en-2-one,NADPH:oxygen oxidoreductase (MNXR16599_i), EC 1.14.13.105
   H2O + NADP(+) + (4R)-7-hydroxy-4-isoprenyl-7-methyl-2-oxo-oxepanone <=> H(+) + (1S,4R)-1-hydroxylimonen-2-one + dioxygen + NADPH  (intracellular)
   KEGG R06400

13. limonene,NADPH:oxygen oxidoreductase (MNXR18846_i), EC 1.14.13.107
   H2O + (4R)-limonene 1beta,2beta-epoxide + NADP(+) <=> H(+) + dioxygen + NADPH + (4R)-limonene  (intracellular)
   KEGG R09393

14. (1R,4S)-1-hydroxymenth-8-en-2-one,NADPH:oxygen oxidoreductase (MNXR18843_i), EC 1.14.13.105
   H2O + NADP(+) + (4S)-7-hydroxy-4-isoprenyl-7-methyl-2-oxo-oxepanone <=> H(+) + (1R,4S)-1-hydroxylimonen-2-one + dioxygen + NADPH  (intracellular)
   KEGG R09390

15. (S)-limonene,NADPH:oxygen oxidoreductase (MNXR18842_i), EC 1.14.13.107
   H2O + NADP(+) + a (4S)-1,2-epoxymenth-8-ene <=> H(+) + dioxygen + NADPH + (4S)-limonene  (intracellular)
   KEGG R09389

16. R09392 (MNXR18845_i), EC 1.14.13.105
   H(+) + (3R)-3-isopropenyl-6-oxoheptanoate <=> (4R)-7-hydroxy-4-isoprenyl-7-methyl-2-oxo-oxepanone  (intracellular)
   KEGG R09392

17. R09391 (MNXR18844_i), EC 1.14.13.105
   H(+) + (3S)-3-isopropenyl-6-oxoheptanoate <=> (4S)-7-hydroxy-4-isoprenyl-7-methyl-2-oxo-oxepanone  (intracellular)
   KEGG R09391

Genes: BURPS668_0895, BURPS668_A2456, BURPS668_A3181, BURPS668_1077, BURPS668_2129, BURPS668_3936, BURPS668_A0531, BURPS668_A2080, BURPS668_A0589, BURPS668_0075, BURPS668_0420, BURPS668_3544, BURPS668_2285, BURPS668_3547, BURPS668_A0482, BURPS668_0462, MetaCyc_GJ9C_4268_MONOMER